# Biosynthesis of secondary metabolites - Kwoniella dejecticola (part 3 of 3)
KEGG pathway kdj01110
Organism: Kwoniella dejecticola (Eukaryotes > Fungi > Basidiomycetes > Tremellomycetes)
The steps and any description are KEGG's general ones. This genome's genes are matched to them by orthology.

Further reactions:
  3,4-Dihydroxy-5-polyprenylbenzoate <=> 3-Methoxy-4-hydroxy-5-polyprenylbenzoate. 3,4-Dihydroxy-5-polyprenylbenzoate + S-Adenosyl-L-methionine <=> 3-Methoxy-4-hydroxy-5-polyprenylbenzoate + S-Adenosyl-L-homocysteine (R08771, EC 2.1.1.114). Catalysed by polyprenyldihydroxybenzoate methyltransferase / 3-demethylubiquinol 3-O-methyltransferase: I303_101819 (28965744).
  3-Methoxy-4-hydroxy-5-polyprenylbenzoate <=> 2-Polyprenyl-6-methoxyphenol. 3-Methoxy-4-hydroxy-5-polyprenylbenzoate <=> 2-Polyprenyl-6-methoxyphenol + CO2 (R08772, EC 4.1.1.130). Catalysed by 4-hydroxy-3-methoxy-5-polyprenylbenzoate decarboxylase: I303_100448 (28964146).
  2-Polyprenyl-6-methoxyphenol <=> 2-Polyprenyl-6-methoxy-1,4-benzoquinone. 2-Polyprenyl-6-methoxyphenol + Oxygen <=> 2-Polyprenyl-6-methoxy-1,4-benzoquinone + H2O (R08773, EC 1.14.13.-). Catalysed by 4-hydroxy-3-polyprenylbenzoate 5-hydroxylase / 2-methoxy-6-polyprenylphenol 4-hydroxylase: I303_107206.
  2-Polyprenyl-6-methoxy-1,4-benzoquinone <=> 2-Polyprenyl-3-methyl-6-methoxy-1,4-benzoquinone. 2-Polyprenyl-6-methoxy-1,4-benzoquinone + S-Adenosyl-L-methionine <=> 2-Polyprenyl-3-methyl-6-methoxy-1,4-benzoquinone + S-Adenosyl-L-homocysteine (R08774). Catalysed by 2-methoxy-6-polyprenyl-1,4-benzoquinol methylase: I303_104303.
  2-Polyprenyl-3-methyl-5-hydroxy-6-methoxy-1,4-benzoquinone <=> Ubiquinone. 2-Polyprenyl-3-methyl-5-hydroxy-6-methoxy-1,4-benzoquinone + S-Adenosyl-L-methionine <=> Ubiquinone + S-Adenosyl-L-homocysteine (R08781, EC 2.1.1.64). Catalysed by polyprenyldihydroxybenzoate methyltransferase / 3-demethylubiquinol 3-O-methyltransferase: I303_101819.
  2-Polyprenyl-3-methyl-6-methoxy-1,4-benzoquinone <=> 2-Polyprenyl-3-methyl-5-hydroxy-6-methoxy-1,4-benzoquinone. 2-Polyprenyl-3-methyl-6-methoxy-1,4-benzoquinone + NADH + Oxygen <=> 2-Polyprenyl-3-methyl-5-hydroxy-6-methoxy-1,4-benzoquinone + NAD+ + H2O (R13408, EC 1.14.13.253). Catalysed by 3-demethoxyubiquinone 3-hydroxylase (NADH): I303_101771 (28965792).
  D-Fructose 6-phosphate <=> D-Fructose 1,6-bisphosphate. ATP + D-Fructose 6-phosphate <=> ADP + D-Fructose 1,6-bisphosphate (R00756, EC 2.7.1.11). Catalysed by 6-phosphofructokinase 1: I303_102070 (28965488).
  D-Fructose 1,6-bisphosphate <=> Glycerone phosphate + D-Glyceraldehyde 3-phosphate (R01068, EC 4.1.2.13). Catalysed by fructose-bisphosphate aldolase, class II: I303_104002 (28967719), I303_106968 (28970068), I303_107836 (28971539).
  D-Glyceraldehyde 3-phosphate <=> Glycerone phosphate (R01015, EC 5.3.1.1). Catalysed by triosephosphate isomerase (TIM): I303_105728 (28969449).
  D-Glyceraldehyde 3-phosphate <=> 3-Phospho-D-glyceroyl phosphate. D-Glyceraldehyde 3-phosphate + Orthophosphate + NAD+ <=> 3-Phospho-D-glyceroyl phosphate + NADH + H+ (R01061, EC 1.2.1.12). Catalysed by glyceraldehyde 3-phosphate dehydrogenase (phosphorylating): I303_102369 (28965190), I303_106776 (28972281).
  D-Glyceraldehyde 3-phosphate + D-Fructose 6-phosphate <=> D-Erythrose 4-phosphate + D-Xylulose 5-phosphate. D-Fructose 6-phosphate + D-Glyceraldehyde 3-phosphate <=> D-Erythrose 4-phosphate + D-Xylulose 5-phosphate (R01067, EC 2.2.1.1). Catalysed by transketolase: I303_101970 (28965593).
  D-Glyceraldehyde 3-phosphate + Sedoheptulose 7-phosphate <=> D-Xylulose 5-phosphate + D-Ribose 5-phosphate. Sedoheptulose 7-phosphate + D-Glyceraldehyde 3-phosphate <=> D-Ribose 5-phosphate + D-Xylulose 5-phosphate (R01641, EC 2.2.1.1). Catalysed by transketolase: I303_101970.
  D-Ribose 5-phosphate <=> 5-Phospho-alpha-D-ribose 1-diphosphate. ATP + D-Ribose 5-phosphate <=> AMP + 5-Phospho-alpha-D-ribose 1-diphosphate (R01049, EC 2.7.6.1). Catalysed by ribose-phosphate pyrophosphokinase: I303_100901 (28964604), I303_106006 (28969725).
  D-Ribose 5-phosphate <=> D-Ribulose 5-phosphate (R01056, EC 5.3.1.6). Catalysed by ribose 5-phosphate isomerase A: I303_101627 (28965936); ribose 5-phosphate isomerase B: I303_107828 (28971531).
  D-Glyceraldehyde 3-phosphate + Sedoheptulose 7-phosphate <=> D-Erythrose 4-phosphate + D-Fructose 6-phosphate. Sedoheptulose 7-phosphate + D-Glyceraldehyde 3-phosphate <=> D-Erythrose 4-phosphate + D-Fructose 6-phosphate (R08575, EC 2.2.1.2). Catalysed by transaldolase: I303_100519 (28964218), I303_103384 (28967106).
  D-Fructose 6-phosphate <=> D-Fructose 1,6-bisphosphate. D-Fructose 1,6-bisphosphate + H2O <=> D-Fructose 6-phosphate + Orthophosphate (R00762, EC 3.1.3.11). Catalysed by fructose-1,6-bisphosphatase I: I303_104261 (28968461).
  L-2-Aminoadipate <=> 2-Oxoadipate. L-2-Aminoadipate + 2-Oxoglutarate <=> 2-Oxoadipate + L-Glutamate (R01939, EC 2.6.1.39). Catalysed by aromatic amino acid aminotransferase I / 2-aminoadipate transaminase: I303_103647, I303_107514, I303_108013.
  2-Oxoadipate <=> Glutaryl-CoA. 2-Oxoadipate + CoA + NAD+ <=> Glutaryl-CoA + CO2 + NADH + H+ (R01933, EC 1.2.1.-). Catalysed by dihydrolipoyl dehydrogenase: I303_101753; 2-oxoglutarate dehydrogenase E2 component (dihydrolipoamide succinyltransferase): I303_103919; 2-oxoadipate dehydrogenase E1 component: I303_102682 (28966397).
  Glutaryl-CoA <=> Crotonoyl-CoA. Glutaryl-CoA + Electron-transferring flavoprotein <=> Crotonoyl-CoA + Reduced electron-transferring flavoprotein + CO2 (R02488, EC 1.3.8.6). Catalysed by glutaryl-CoA dehydrogenase: I303_108429 (28970945).
  L-2-Aminoadipate <=> L-2-Aminoadipate adenylate. L-2-Aminoadipate + ATP <=> L-2-Aminoadipate adenylate + Diphosphate (R03098, EC 1.2.1.95). Catalysed by L-2-aminoadipate reductase: I303_106229 (28969947).
  L-2-Aminoadipate adenylate <=> alpha-Aminoadipoyl-S-acyl enzyme. L-2-Aminoadipate adenylate + Holo-Lys2 <=> alpha-Aminoadipoyl-S-acyl enzyme + AMP (R04863, EC 1.2.1.95). Catalysed by L-2-aminoadipate reductase: I303_106229.
  alpha-Aminoadipoyl-S-acyl enzyme <=> L-2-Aminoadipate 6-semialdehyde. alpha-Aminoadipoyl-S-acyl enzyme + NADPH + H+ <=> L-2-Aminoadipate 6-semialdehyde + Holo-Lys2 + NADP+ (R04390, EC 1.2.1.95). Catalysed by L-2-aminoadipate reductase: I303_106229.
  L-2-Aminoadipate 6-semialdehyde <=> N6-(L-1,3-Dicarboxypropyl)-L-lysine. N6-(L-1,3-Dicarboxypropyl)-L-lysine + NAD+ + H2O <=> L-Glutamate + L-2-Aminoadipate 6-semialdehyde + NADH + H+ (R02313, EC 1.5.1.9). Catalysed by alpha-aminoadipic semialdehyde synthase: I303_104401 (28968319).
  N6-(L-1,3-Dicarboxypropyl)-L-lysine <=> L-Lysine. N6-(L-1,3-Dicarboxypropyl)-L-lysine + NAD+ + H2O <=> L-Lysine + 2-Oxoglutarate + NADH + H+ (R00715, EC 1.5.1.7). Catalysed by saccharopine dehydrogenase (NAD+, L-lysine forming): I303_105031 (28969222).
  N6-(L-1,3-Dicarboxypropyl)-L-lysine <=> L-Lysine. N6-(L-1,3-Dicarboxypropyl)-L-lysine + NADP+ + H2O <=> L-Lysine + 2-Oxoglutarate + NADPH + H+ (R00716, EC 1.5.1.8). Catalysed by alpha-aminoadipic semialdehyde synthase: I303_104401.
  L-2-Aminoadipate 6-semialdehyde <=> N6-(L-1,3-Dicarboxypropyl)-L-lysine. N6-(L-1,3-Dicarboxypropyl)-L-lysine + NADP+ + H2O <=> L-Glutamate + L-2-Aminoadipate 6-semialdehyde + NADPH + H+ (R02315, EC 1.5.1.10). Catalysed by spermidine synthase / saccharopine dehydrogenase (NADP+, L-glutamate-forming): I303_106138.
  L-2-Aminoadipate <=> L-2-Aminoadipate 6-semialdehyde. L-2-Aminoadipate 6-semialdehyde + NAD+ + H2O <=> L-2-Aminoadipate + NADH + H+ (R03102, EC 1.2.1.31). Catalysed by aldehyde dehydrogenase family 7 member A1: I303_108018.
  L-2-Aminoadipate <=> L-2-Aminoadipate 6-semialdehyde. L-2-Aminoadipate 6-semialdehyde + NADP+ + H2O <=> L-2-Aminoadipate + NADPH + H+ (R03103, EC 1.2.1.31). Catalysed by aldehyde dehydrogenase family 7 member A1: I303_108018.
  Cephalosporin C <=> (7R)-7-(5-Carboxy-5-oxopentanoyl)aminocephalosporinate. Cephalosporin C + H2O + Oxygen <=> (7R)-7-(5-Carboxy-5-oxopentanoyl)aminocephalosporinate + Ammonia + Hydrogen peroxide (R07400, EC 1.4.3.3). Catalysed by D-amino-acid oxidase: I303_104135 (28968585), I303_106320 (28970039), I303_108187 (28971186), I303_106501 (28971940).
  S-Adenosyl-L-methionine <=> S-Adenosylmethioninamine. S-Adenosyl-L-methionine + H+ <=> S-Adenosylmethioninamine + CO2 (R00178, EC 4.1.1.50). Catalysed by S-adenosylmethionine decarboxylase: I303_104221 (28968501).
  L-Arginine <=> Urea + L-Ornithine. L-Arginine + H2O <=> L-Ornithine + Urea (R00551, EC 3.5.3.1). Catalysed by arginase: I303_106174 (28969891).
  Urea <=> Urea-1-carboxylate. ATP + Urea + HCO3- <=> ADP + Orthophosphate + Urea-1-carboxylate (R00774, EC 6.3.4.6). Catalysed by urea/guanidine carboxylase: I303_104942 (28969311).
  Prephenate <=> 3-(4-Hydroxyphenyl)pyruvate. Prephenate + NADP+ <=> 3-(4-Hydroxyphenyl)pyruvate + CO2 + NADPH + H+ (R01730, EC 1.3.1.13). Catalysed by prephenate dehydrogenase (NADP+): I303_100508 (28964207).
  Isocitrate <=> 2-Oxoglutarate. Isocitrate + NAD+ <=> 2-Oxoglutarate + CO2 + NADH + H+ (R00709, EC 1.1.1.41). Catalysed by isocitrate dehydrogenase (NAD+): I303_100150 (28963849), I303_102229 (28965330).
  Isocitrate <=> Oxalosuccinate. Isocitrate + NADP+ <=> Oxalosuccinate + NADPH + H+ (R01899, EC 1.1.1.42). Catalysed by isocitrate dehydrogenase: I303_103509 (28967231).
  Oxalosuccinate <=> 2-Oxoglutarate. Oxalosuccinate <=> 2-Oxoglutarate + CO2 (R00268, EC 1.1.1.42). Catalysed by isocitrate dehydrogenase: I303_103509.
  (S)-Malate <=> Fumarate. (S)-Malate <=> Fumarate + H2O (R01082, EC 4.2.1.2). Catalysed by fumarate hydratase, class II: I303_102718 (28966431).
  D-Glucose 1-phosphate <=> alpha-D-Glucose 6-phosphate (R00959, EC 5.4.2.2). Catalysed by phosphoglucomutase: I303_105499 (28968757).
  alpha-D-Glucose 6-phosphate <=> beta-D-Glucose 6-phosphate (R02739, EC 5.1.3.15, 5.3.1.9). Catalysed by glucose-6-phosphate 1-epimerase: I303_100771 (28964472); glucose-6-phosphate isomerase: I303_103545 (28967266).
  beta-D-Glucose 6-phosphate <=> D-Glucono-1,5-lactone 6-phosphate. beta-D-Glucose 6-phosphate + NADP+ <=> D-Glucono-1,5-lactone 6-phosphate + NADPH + H+ (R02736, EC 1.1.1.363, 1.1.1.49). Catalysed by glucose-6-phosphate 1-dehydrogenase: I303_105981 (28969700).
  D-Glucono-1,5-lactone 6-phosphate <=> 6-Phospho-D-gluconate. D-Glucono-1,5-lactone 6-phosphate + H2O <=> 6-Phospho-D-gluconate (R02035, EC 3.1.1.31). Catalysed by 6-phosphogluconolactonase: I303_105261 (28968990), I303_105835 (28969555).
  6-Phospho-D-gluconate <=> D-Ribulose 5-phosphate. 6-Phospho-D-gluconate + NADP+ <=> D-Ribulose 5-phosphate + CO2 + NADPH + H+ (R01528, EC 1.1.1.44). Catalysed by 6-phosphogluconate dehydrogenase: I303_100769 (28964470), I303_101167 (28964873).
  6-Phospho-D-gluconate <=> D-Ribulose 5-phosphate. 6-Phospho-D-gluconate + NAD+ <=> D-Ribulose 5-phosphate + CO2 + NADH + H+ (R10221, EC 1.1.1.343). Catalysed by 6-phosphogluconate dehydrogenase: I303_100769, I303_101167.
  beta-D-Glucose 6-phosphate <=> D-Glucono-1,5-lactone 6-phosphate. beta-D-Glucose 6-phosphate + NAD+ <=> D-Glucono-1,5-lactone 6-phosphate + NADH + H+ (R10907, EC 1.1.1.363). Catalysed by glucose-6-phosphate 1-dehydrogenase: I303_105981.
  alpha-D-Glucose 6-phosphate <=> beta-D-Fructose 6-phosphate (R02740, EC 5.3.1.9). Catalysed by glucose-6-phosphate isomerase: I303_103545.
  alpha-D-Glucose 6-phosphate <=> D-Fructose 6-phosphate (R13199, EC 5.3.1.9). Catalysed by glucose-6-phosphate isomerase: I303_103545.
  D-Glucose 1-phosphate <=> D-Glucose 6-phosphate (R08639, EC 5.4.2.2). Catalysed by phosphoglucomutase: I303_105499.
  D-Glucose 6-phosphate <=> D-Glucose. ATP + D-Glucose <=> ADP + D-Glucose 6-phosphate (R00299, EC 2.7.1.1). Catalysed by hexokinase: I303_102461 (28966175), I303_103661 (28967381).
  D-Glucono-1,5-lactone <=> D-Gluconic acid. D-Glucono-1,5-lactone + H2O <=> D-Gluconic acid (R01519, EC 3.1.1.17). Catalysed by gluconolactonase: I303_100614 (28964316), I303_102166 (28965393), I303_107545 (28970649).
  D-Gluconic acid <=> 6-Phospho-D-gluconate. ATP + D-Gluconic acid <=> ADP + 6-Phospho-D-gluconate (R01737, EC 2.7.1.12). Catalysed by gluconokinase: I303_101813 (28965751).
  D-Glucose 6-phosphate <=> D-Fructose 6-phosphate (R00771, EC 5.3.1.9). Catalysed by glucose-6-phosphate isomerase: I303_103545.
  D-Glucose 6-phosphate <=> 1D-myo-Inositol 3-phosphate (R07324, EC 5.5.1.4). Catalysed by myo-inositol-1-phosphate synthase: I303_102907 (28966626).
  1D-myo-Inositol 3-phosphate <=> myo-Inositol. 1D-myo-Inositol 3-phosphate + H2O <=> myo-Inositol + Orthophosphate (R01187, EC 3.1.3.25). Catalysed by myo-inositol-1(or 4)-monophosphatase: I303_108416 (28970956), I303_107851 (28971554).
  myo-Inositol <=> 2,4,6/3,5-Pentahydroxycyclohexanone. myo-Inositol + NAD+ <=> 2,4,6/3,5-Pentahydroxycyclohexanone + NADH + H+ (R01183, EC 1.1.1.18). Catalysed by myo-inositol 2-dehydrogenase / D-chiro-inositol 1-dehydrogenase: I303_102615 (28966328), I303_103297 (28967019), I303_103840 (28967558), I303_103842 (28967560), I303_103844 (28967562), I303_108114 (28971803).
  Starch <=> D-Glucose 1-phosphate. Starch + Orthophosphate <=> Amylose + D-Glucose 1-phosphate (R02111, EC 2.4.1.1). Catalysed by glycogen phosphorylase: I303_106759 (28972298); glycogen debranching enzyme: I303_102313 (28965245).
  Starch <=> Maltose + Dextrin. Starch <=> Dextrin + Maltose (R02112, EC 3.2.1.1). Catalysed by alpha-amylase: I303_100328 (28964028), I303_100441 (28964139), I303_104273 (28968449), I303_105899 (28969620), I303_107477 (28970581).
  Maltodextrin <=> Maltose. Maltodextrin + H2O <=> Maltose (R11262, EC 3.2.1.1). Catalysed by alpha-amylase: I303_100328, I303_100441, I303_104273, I303_105899, I303_107477.
  alpha,alpha-Trehalose <=> D-Glucose. alpha,alpha-Trehalose + H2O <=> 2 D-Glucose (R00010, EC 3.2.1.28). Catalysed by alpha,alpha-trehalase: I303_103655 (28967375), I303_106095 (28969813).
  L-Homoserine <=> O-Succinyl-L-homoserine. Succinyl-CoA + L-Homoserine <=> CoA + O-Succinyl-L-homoserine (R01777, EC 2.3.1.46). Catalysed by homoserine O-acetyltransferase/O-succinyltransferase: I303_104550 (28968172).
  O-Succinyl-L-homoserine <=> Succinate + L-Cystathionine. O-Succinyl-L-homoserine + L-Cysteine <=> L-Cystathionine + Succinate (R03260, EC 2.5.1.48). Catalysed by cystathionine gamma-synthase: I303_102771 (28966484).
  Succinate <=> Succinyl-CoA. GTP + Succinate + CoA <=> GDP + Orthophosphate + Succinyl-CoA (R00432, EC 6.2.1.4). Catalysed by succinyl-CoA synthetase alpha subunit: I303_106141 (28969858); succinyl-CoA synthetase beta subunit: I303_108060 (28971750).
  Succinate <=> Succinyl-CoA. ITP + Succinate + CoA <=> IDP + Orthophosphate + Succinyl-CoA (R00727, EC 6.2.1.4). Catalysed by succinyl-CoA synthetase alpha subunit: I303_106141; succinyl-CoA synthetase beta subunit: I303_108060.
  Succinate <=> Fumarate. Quinone + Succinate <=> Hydroquinone + Fumarate (R02164, EC 1.3.5.1). Catalysed by succinate dehydrogenase (ubiquinone) flavoprotein subunit: I303_107305 (28970408); succinate dehydrogenase (ubiquinone) iron-sulfur subunit: I303_108492 (28970883); succinate dehydrogenase (ubiquinone) cytochrome b560 subunit: I303_104704 (28968015); succinate dehydrogenase (ubiquinone) membrane anchor subunit: I303_103961 (28967678).
  L-Threonine <=> Glycine. L-Threonine <=> Glycine + Acetaldehyde (R00751, EC 4.1.2.48). Catalysed by threonine aldolase: I303_101103 (28964806).
  L-Threonine <=> 2-Oxobutanoate. L-Threonine <=> 2-Oxobutanoate + Ammonia (R00996, EC 4.3.1.19). Catalysed by threonine dehydratase: I303_100776, I303_104949; L-serine/L-threonine ammonia-lyase: I303_101512, I303_106984, I303_107015.
  Fe-coproporphyrin III <=> Coproporphyrin III. Fe-coproporphyrin III + 2 H+ <=> Coproporphyrin III + Fe2+ (R11329, EC 4.99.1.9). Catalysed by protoporphyrin/coproporphyrin ferrochelatase: I303_106471.
  Aminofructose 6-phosphate <=> Iminoerythrose 4-phosphate. Aminofructose 6-phosphate + D-Ribose 5-phosphate <=> Iminoerythrose 4-phosphate + Sedoheptulose 7-phosphate (R06590, EC 2.2.1.1). Catalysed by transketolase: I303_101970.
  Cadaverine <=> 5-Aminopentanal. Cadaverine + H2O + Oxygen <=> 5-Aminopentanal + Ammonia + Hydrogen peroxide (R06740, EC 1.4.3.21). Catalysed by primary-amine oxidase: I303_101964, I303_104946, I303_106135, I303_106372.
  AMP <=> ADP. ADP + H2O <=> AMP + Orthophosphate (R00122, EC 3.6.1.5). Catalysed by Golgi apyrase: I303_106523.
  AMP <=> ADP. ATP + AMP <=> 2 ADP (R00127, EC 2.7.4.3). Catalysed by adenylate kinase: I303_100454 (28964153); adenylate kinase: I303_102645 (28966358).
  AMP <=> IMP. AMP + H2O <=> IMP + Ammonia (R00181, EC 3.5.4.6). Catalysed by AMP deaminase: I303_101272 (28964978).
  IMP <=> 1-(5'-Phosphoribosyl)-5-formamido-4-imidazolecarboxamide. IMP + H2O <=> 1-(5'-Phosphoribosyl)-5-formamido-4-imidazolecarboxamide (R01127, EC 3.5.4.10). Catalysed by phosphoribosylaminoimidazolecarboxamide formyltransferase / IMP cyclohydrolase: I303_108076 (28971766).
  IMP <=> Xanthosine 5'-phosphate. IMP + NAD+ + H2O <=> Xanthosine 5'-phosphate + NADH + H+ (R01130, EC 1.1.1.205). Catalysed by IMP dehydrogenase: I303_100211 (28963912).
  Xanthosine 5'-phosphate <=> Xanthosine. Xanthosine 5'-phosphate + H2O <=> Xanthosine + Orthophosphate (R02719, EC 3.1.3.5). Catalysed by 5'-nucleotidase: I303_106837 (28972220).
  AMP <=> ADP. Nucleoside triphosphate + AMP <=> NDP + ADP (R00333, EC 2.7.4.10). Catalysed by nucleoside-triphosphate--adenylate kinase: I303_101946 (28965617).
  L-Asparagine <=> L-Aspartate. L-Asparagine + H2O <=> L-Aspartate + Ammonia (R00485, EC 3.5.1.1). Catalysed by L-asparaginase: I303_101417 (28965125).
  Sulfate <=> Adenylyl sulfate. ATP + Sulfate <=> Diphosphate + Adenylyl sulfate (R00529, EC 2.7.7.4). Catalysed by sulfate adenylyltransferase: I303_107212 (28970312).
  L-Asparagine <=> L-Aspartate. ATP + L-Aspartate + L-Glutamine + H2O <=> AMP + Diphosphate + L-Asparagine + L-Glutamate (R00578, EC 6.3.5.4). Catalysed by asparagine synthase (glutamine-hydrolysing): I303_103006 (28966724).
  Ethanol <=> Acetaldehyde. Ethanol + NADP+ <=> Acetaldehyde + NADPH + H+ (R00746, EC 1.1.1.2). Catalysed by alcohol dehydrogenase (NADP+): I303_101894 (28965669), I303_103065 (28966784), I303_105376 (28968877), I303_107578 (28971287).
  Ethanol <=> Acetaldehyde. Ethanol + NAD+ <=> Acetaldehyde + NADH + H+ (R00754, EC 1.1.1.1). Catalysed by S-(hydroxymethyl)glutathione dehydrogenase / alcohol dehydrogenase: I303_103280 (28967002); alcohol dehydrogenase, propanol-preferring: I303_104301 (28968423), I303_106192 (28969909).
  5-Phosphoribosylamine <=> 5-Phospho-alpha-D-ribose 1-diphosphate. 5-Phosphoribosylamine + Diphosphate + L-Glutamate <=> L-Glutamine + 5-Phospho-alpha-D-ribose 1-diphosphate + H2O (R01072, EC 2.4.2.14). Catalysed by amidophosphoribosyltransferase: I303_101108 (28964811).
  L-Leucine <=> 4-Methyl-2-oxopentanoate. L-Leucine + 2-Oxoglutarate <=> 4-Methyl-2-oxopentanoate + L-Glutamate (R01090, EC 2.6.1.42). Catalysed by branched-chain amino acid aminotransferase: I303_100015, I303_105525.
  Butanoyl-CoA <=> Crotonoyl-CoA. Butanoyl-CoA + FAD <=> FADH2 + Crotonoyl-CoA (R01175, EC 1.3.3.6, 1.3.8.7). Catalysed by acyl-CoA oxidase: I303_106292; acyl-CoA dehydrogenase: I303_100631 (28964333), I303_102096 (28965462); short-chain 2-methylacyl-CoA dehydrogenase: I303_105387 (28968867).
  L-Asparagine <=> 3-Cyano-L-alanine. L-Asparagine <=> 3-Cyano-L-alanine + H2O (R01267, EC 3.5.5.4, 4.2.1.65). Catalysed by beta-cyano-L-alanine hydratase/nitrilase: I303_106603.
  alpha-D-Glucose <=> beta-D-Glucose (R01602, EC 5.1.3.3). Catalysed by aldose 1-epimerase: I303_100360 (28964059), I303_103271 (28966993), I303_106361 (28972081).
  beta-D-Glucose <=> beta-D-Glucose 6-phosphate. ATP + beta-D-Glucose <=> ADP + beta-D-Glucose 6-phosphate (R01600, EC 2.7.1.1). Catalysed by hexokinase: I303_102461, I303_103661.
  Apo-[acyl-carrier protein] <=> Acyl-carrier protein. CoA + Apo-[acyl-carrier protein] <=> Adenosine 3',5'-bisphosphate + Acyl-carrier protein (R01625, EC 2.7.8.7). Catalysed by holo-[acyl-carrier protein] synthase: I303_107051 (28970151).
  alpha-D-Glucose <=> alpha-D-Glucose 6-phosphate. ATP + alpha-D-Glucose <=> ADP + alpha-D-Glucose 6-phosphate (R01786, EC 2.7.1.1). Catalysed by hexokinase: I303_102461, I303_103661.
  Homoisocitrate <=> 2-Oxoadipate. Homoisocitrate + NAD+ <=> 2-Oxoadipate + CO2 + NADH + H+ (R01934, EC 1.1.1.87). Catalysed by homoisocitrate dehydrogenase: I303_105279 (28968972).
  (S)-3-Hydroxybutanoyl-CoA <=> Acetoacetyl-CoA. (S)-3-Hydroxybutanoyl-CoA + NAD+ <=> Acetoacetyl-CoA + NADH + H+ (R01975, EC 1.1.1.35). Catalysed by 3-hydroxyacyl-CoA dehydrogenase: I303_102618 (28966331), I303_107150 (28970250).
  2-Hexaprenyl-3-methyl-5-hydroxy-6-methoxy-1,4-benzoquinone <=> Ubiquinone-6. 2-Hexaprenyl-3-methyl-5-hydroxy-6-methoxy-1,4-benzoquinone + S-Adenosyl-L-methionine <=> Ubiquinone-6 + S-Adenosyl-L-homocysteine (R02175, EC 2.1.1.64). Catalysed by polyprenyldihydroxybenzoate methyltransferase / 3-demethylubiquinol 3-O-methyltransferase: I303_101819.
  N-Acetylornithine <=> N-Acetyl-L-glutamate 5-semialdehyde. N-Acetylornithine + 2-Oxoglutarate <=> N-Acetyl-L-glutamate 5-semialdehyde + L-Glutamate (R02283, EC 2.6.1.11). Catalysed by acetylornithine aminotransferase: I303_107679 (28971387).
  Prunasin <=> Mandelonitrile. Prunasin + H2O <=> Mandelonitrile + D-Glucose (R02558, EC 3.2.1.21). Catalysed by beta-glucosidase: I303_101446, I303_108680; beta-glucosidase: I303_101224, I303_102602, I303_103217, I303_105689, I303_105733, I303_106009, I303_106281, I303_108675.
  Prunasin <=> Amygdalin. Prunasin + D-Glucose <=> Amygdalin + H2O (R02985, EC 3.2.1.21). Catalysed by beta-glucosidase: I303_101446, I303_108680; beta-glucosidase: I303_101224, I303_102602, I303_103217, I303_105689, I303_105733, I303_106009, I303_106281, I303_108675.
  (S)-3-Hydroxybutanoyl-CoA <=> Crotonoyl-CoA. (S)-3-Hydroxybutanoyl-CoA <=> Crotonoyl-CoA + H2O (R03026, EC 4.2.1.17). Catalysed by enoyl-CoA hydratase: I303_104823 (28967895).
  (S)-2-Methylbutanoyl-CoA <=> 2-Methylbut-2-enoyl-CoA. (S)-2-Methylbutanoyl-CoA + Acceptor <=> 2-Methylbut-2-enoyl-CoA + Reduced acceptor (R03172, EC 1.3.8.5, 1.3.8.7). Catalysed by acyl-CoA dehydrogenase: I303_100631, I303_102096; short-chain 2-methylacyl-CoA dehydrogenase: I303_105387.
  Links (S)-2-Methylbutanoyl-CoA and CoA. (S)-2-Methylbutanoyl-CoA + Enzyme N6-(dihydrolipoyl)lysine <=> CoA + [Dihydrolipoyllysine-residue (2-methylpropanoyl)transferase] S-(2-methylbutanoyl)dihydrolipoyllysine (R03174, EC 2.3.1.168). Catalysed by 2-oxoisovalerate dehydrogenase E2 component (dihydrolipoyl transacylase): I303_100139 (28963838).
  5-Phosphoribosylamine <=> 5'-Phosphoribosylglycinamide. ATP + 5-Phosphoribosylamine + Glycine <=> ADP + Orthophosphate + 5'-Phosphoribosylglycinamide (R04144, EC 6.3.4.13). Catalysed by phosphoribosylamine--glycine ligase / phosphoribosylformylglycinamidine cyclo-ligase: I303_105498 (28968758).
  5'-Phosphoribosylglycinamide <=> 5'-Phosphoribosyl-N-formylglycinamide. 10-Formyltetrahydrofolate + 5'-Phosphoribosylglycinamide <=> Tetrahydrofolate + 5'-Phosphoribosyl-N-formylglycinamide (R04325, EC 2.1.2.2). Catalysed by phosphoribosylglycinamide formyltransferase: I303_100969 (28964672).
  5'-Phosphoribosyl-N-formylglycinamide <=> 2-(Formamido)-N1-(5'-phosphoribosyl)acetamidine. ATP + 5'-Phosphoribosyl-N-formylglycinamide + L-Glutamine + H2O <=> ADP + Orthophosphate + 2-(Formamido)-N1-(5'-phosphoribosyl)acetamidine + L-Glutamate (R04463, EC 6.3.5.3). Catalysed by phosphoribosylformylglycinamidine synthase: I303_107301 (28970403).
  2-(Formamido)-N1-(5'-phosphoribosyl)acetamidine <=> Aminoimidazole ribotide. ATP + 2-(Formamido)-N1-(5'-phosphoribosyl)acetamidine <=> ADP + Orthophosphate + Aminoimidazole ribotide (R04208, EC 6.3.3.1). Catalysed by phosphoribosylamine--glycine ligase / phosphoribosylformylglycinamidine cyclo-ligase: I303_105498.
  1-(5-Phospho-D-ribosyl)-5-amino-4-imidazolecarboxylate <=> Aminoimidazole ribotide. 1-(5-Phospho-D-ribosyl)-5-amino-4-imidazolecarboxylate <=> Aminoimidazole ribotide + CO2 (R04209, EC 4.1.1.21). Catalysed by phosphoribosylaminoimidazole carboxylase: I303_108366 (28971006).
  1-(5'-Phosphoribosyl)-5-amino-4-(N-succinocarboxamide)-imidazole <=> 1-(5'-Phosphoribosyl)-5-amino-4-imidazolecarboxamide. 1-(5'-Phosphoribosyl)-5-amino-4-(N-succinocarboxamide)-imidazole <=> Fumarate + 1-(5'-Phosphoribosyl)-5-amino-4-imidazolecarboxamide (R04559, EC 4.3.2.2). Catalysed by adenylosuccinate lyase: I303_108424 (28970950).
  1-(5'-Phosphoribosyl)-5-amino-4-imidazolecarboxamide <=> 1-(5'-Phosphoribosyl)-5-formamido-4-imidazolecarboxamide. 10-Formyltetrahydrofolate + 1-(5'-Phosphoribosyl)-5-amino-4-imidazolecarboxamide <=> Tetrahydrofolate + 1-(5'-Phosphoribosyl)-5-formamido-4-imidazolecarboxamide (R04560, EC 2.1.2.3). Catalysed by phosphoribosylaminoimidazolecarboxamide formyltransferase / IMP cyclohydrolase: I303_108076.
  (2S,3S)-3-Hydroxy-2-methylbutanoyl-CoA <=> 2-Methylacetoacetyl-CoA. (2S,3S)-3-Hydroxy-2-methylbutanoyl-CoA + NAD+ <=> 2-Methylacetoacetyl-CoA + NADH + H+ (R04203, EC 1.1.1.35). Catalysed by 3-hydroxyacyl-CoA dehydrogenase: I303_102618, I303_107150.
  (2S,3S)-3-Hydroxy-2-methylbutanoyl-CoA <=> 2-Methylbut-2-enoyl-CoA. (2S,3S)-3-Hydroxy-2-methylbutanoyl-CoA <=> 2-Methylbut-2-enoyl-CoA + H2O (R04204, EC 4.2.1.17). Catalysed by enoyl-CoA hydratase: I303_104823.
  Homoisocitrate <=> (Z)-But-1-ene-1,2,4-tricarboxylate. Homoisocitrate <=> (Z)-But-1-ene-1,2,4-tricarboxylate + H2O (R04371, EC 4.2.1.36). Catalysed by homoaconitate hydratase: I303_100634 (28964336).
  Lathosterol <=> 7-Dehydrocholesterol. Lathosterol + 2 Ferrocytochrome b5 + Oxygen + 2 H+ <=> 7-Dehydrocholesterol + 2 Ferricytochrome b5 + 2 H2O (R07215, EC 1.14.19.20). Catalysed by Delta7-sterol 5-desaturase: I303_100097.
  Very-long-chain (3R)-3-hydroxyacyl-CoA <=> Very-long-chain 3-oxoacyl-CoA. Very-long-chain (3R)-3-hydroxyacyl-CoA + NADP+ <=> Very-long-chain 3-oxoacyl-CoA + NADPH + H+ (R10826, EC 1.1.1.330). Catalysed by 17beta-estradiol 17-dehydrogenase / very-long-chain 3-oxoacyl-CoA reductase: I303_104830 (28967888).
  Very-long-chain trans-2,3-dehydroacyl-CoA <=> Very-long-chain acyl-CoA. Very-long-chain acyl-CoA + NADP+ <=> Very-long-chain trans-2,3-dehydroacyl-CoA + NADPH + H+ (R10828, EC 1.3.1.93). Catalysed by very-long-chain enoyl-CoA reductase: I303_108377 (28970995).
  UDP-glucose <=> D-Glucose 1-phosphate. UTP + D-Glucose 1-phosphate <=> Diphosphate + UDP-glucose (R00289, EC 2.7.7.9). Catalysed by UTP--glucose-1-phosphate uridylyltransferase: I303_101146 (28964851).
  UDP-glucose <=> Amylose. UDP-glucose + Amylose <=> UDP + Amylose (R00292, EC 2.4.1.11). Catalysed by glycogen synthase: I303_101858 (28965705); glycogenin: I303_100303 (28964002).
  D-Fructose <=> D-Fructose 6-phosphate. ATP + D-Fructose <=> ADP + D-Fructose 6-phosphate (R00760, EC 2.7.1.1). Catalysed by hexokinase: I303_102461, I303_103661.
  Sucrose <=> D-Fructose. Sucrose + H2O <=> D-Fructose + D-Glucose (R00801, EC 3.2.1.20, 3.2.1.26). Catalysed by alpha-glucosidase: I303_100845 (28964546), I303_102429 (28966143), I303_102435 (28966149); beta-fructofuranosidase: I303_100730 (28964432).
  UDP-glucose <=> alpha,alpha'-Trehalose 6-phosphate. UDP-glucose + alpha-D-Glucose 6-phosphate <=> UDP + alpha,alpha'-Trehalose 6-phosphate (R02737, EC 2.4.1.15). Catalysed by trehalose 6-phosphate synthase: I303_100302 (28964001); trehalose 6-phosphate synthase/phosphatase: I303_103716 (28967432).
  alpha,alpha'-Trehalose 6-phosphate <=> alpha,alpha-Trehalose. alpha,alpha'-Trehalose 6-phosphate + H2O <=> alpha,alpha-Trehalose + Orthophosphate (R02778, EC 3.1.3.12). Catalysed by trehalose 6-phosphate synthase/phosphatase: I303_103716.
  (S)-3-Methyl-2-oxopentanoic acid + Enzyme N6-(lipoyl)lysine <=> [Dihydrolipoyllysine-residue (2-methylpropanoyl)transferase] S-(2-methylbutanoyl)dihydrolipoyllysine + CO2 (R04225, EC 1.2.4.4). Catalysed by 2-oxoisovalerate dehydrogenase E1 component subunit alpha: I303_108356 (28971015); 2-oxoisovalerate dehydrogenase E1 component subunit beta: I303_104729 (28967990).
  Prephytoene diphosphate <=> all-trans-Phytoene + Diphosphate (R07270, EC 2.5.1.32). Catalysed by 15-cis-phytoene synthase / lycopene beta-cyclase: I303_103490.
  Episterol + 2 Ferrocytochrome b5 + Oxygen + 2 H+ <=> 5,7,24(28)-Ergostatrienol + 2 Ferricytochrome b5 + 2 H2O (R07505). Catalysed by Delta7-sterol 5-desaturase: I303_100097.
  Enzyme N6-(dihydrolipoyl)lysine + NAD+ <=> Enzyme N6-(lipoyl)lysine + NADH + H+ (R07618, EC 1.8.1.4). Catalysed by dihydrolipoyl dehydrogenase: I303_101753.

Other genes on the map:
  I303_102046 (28965514): (RefSeq) uncharacterized protein [K01568; EC 4.1.1.1]
  I303_107623 (28971333): (RefSeq) uncharacterized protein [K20247; EC 4.4.1.36]

Modules complete in this genome:
  Valine/isoleucine biosynthesis, pyruvate => valine / 2-oxobutanoate => isoleucine (M00019)
  Shikimate pathway, phosphoenolpyruvate + erythrose-4P => chorismate (M00022)
  Tryptophan biosynthesis, chorismate => tryptophan (M00023)
  C10-C20 isoprenoid biosynthesis, non-plant eukaryotes (M00367)
  Histidine biosynthesis, PRPP => histidine (M00026)
  Glyoxylate cycle (M00012)
  Ergocalciferol biosynthesis, FPP => ergosterol/ergocalciferol (M00102)
  Threonine biosynthesis, aspartate => homoserine => threonine (M00018)
  Lycopene biosynthesis, geranylgeranyl-PP => lycopene (M00097)
  Leucine biosynthesis, 2-oxoisovalerate => 2-oxoisocaproate (M00432)
  Heme biosynthesis, animals and fungi, glycine => heme (M00868)
  Ergothioneine biosynthesis, fungi, histidine => ergothioneine (M01061)
